Cell Envelope Biosynthesis in an organism or community that the file does not name
Subsystem of nanno_CCMP537_no_underscores (svooss/iSO1949_N_oceanica-GEM), a genome-scale metabolic model of an organism or community that the file does not name. It holds 4 reactions and 4 genes.

1. Beta-ketoacyl-ACP synthase, EC 2.3.1.-, 2.3.1.179, 2.3.1.180
   acyl carrier protein + CO2 + Acetoacetyl-ACP → Malonyl-[acyl-carrier protein] + Acetyl-ACP  (cytoplasm)
   Genes: NSV4U010764.m.29601 or evm.model.NODE_2820_length_17986_cov_48.710552.4 or NSV4U002532.m.18503 or evm.model.NODE_2082_length_84249_cov_40.433144.20

2. GDP-D-mannose dehydratase, EC 4.2.1.47
   H2O + GDP-4-dehydro-6-deoxy-D-mannose → GDP-D-mannose  (cytoplasm)

3. Ethanolamine ammonia-lyase, EC 4.3.1.7
   Acetaldehyde + Ammonium → Ethanolamine  (cytoplasm)

4. GDP-mannose mannosyl hydrolase
   GDP + H+ + D-Mannose → GDP-D-mannose + H2O  (cytoplasm)